Pathway: Base excision repair - Campylobacter lari RM16701
KEGG pathway clr03410
Organism: Campylobacter lari RM16701 (Prokaryotes > Bacteria > Campylobacterota > Campylobacter)
Derived from the reference map by orthology, which does not show that the pathway is active here.
Class: Genetic Information Processing > Replication and repair

## Genes
* nth (UPTC16701_0881): endonuclease III [K10773; EC 3.2.2.-, 4.2.99.18]
* ung (UPTC16701_0133): uracil-DNA glycosylase, family 1 [K03648; EC 3.2.2.27]
* mutY (UPTC16701_0138): A/G-specific adenine glycosylase [K03575; EC 3.2.2.31]
* UPTC16701_0552: uracil-DNA glycosylase family protein [K21929; EC 3.2.2.27]
* xth (UPTC16701_0054): exodeoxyribonuclease III (exonuclease III) [K01142; EC 3.1.11.2]
* recJ (UPTC16701_0016): single-stranded DNA-specific exonuclease [K07462; EC 3.1.-.-]
* ligA (UPTC16701_0679): DNA ligase, NAD-dependent [K01972; EC 6.5.1.2]
